Lipopolysaccharide biosynthesis in Actinomyces urogenitalis DSM 15434
Subsystem of AGORA 1.03 Actinomyces urogenitalis DSM 15434, a genome-scale metabolic model of Actinomyces urogenitalis DSM 15434. It holds 3 reactions and 3 genes.

1. Glucosyltransferase IV, reversible (GLCTR4r)
   phosphate + Sucrose <-> D-Fructose + D-Glucose 1-phosphate  (cytosol)
   Genes: g.1979.peg.1609

2. 3-deoxy-manno-octulosonate cytidylyltransferase (KDOCT2), EC 2.7.7.38
   CTP + 3-Deoxy-D-manno-2-octulosonate -> CMP-3-deoxy-D-manno-octulosonate + Diphosphate  (cytosol)
   Genes: g.1979.peg.216

3. dTDP-4-dehydrorhamnose reductase, reversible (TDPDRRr)
   dTDP-4-dehydro-6-deoxy-L-mannose(2-) + H+ + NADPH <-> dTDP-L-rhamnose + NADP+  (cytosol)
   Genes: g.1979.peg.594 or g.1979.peg.594